One subsystem of AGORA2 Ruminococcaceae nov ERR1022299, a genome-scale metabolic model of Ruminococcaceae nov ERR1022299, version 2.01: 7 reactions and 5 genes.

1. Erythrose 4-phosphate dehydrogenase, EC 1.2.1.72
   D-Erythrose 4-phosphate + H2O + NAD+ <-> 4-Phospho-D-erythronate + 2 H+ + NADH  (cytosol)
   Genes: ERR1022299.contigs.RAST.CDS.554

2. Pyridoxine biosynthesis glutamine amidotransferase, EC 2.4.2.-
   Glyceraldehyde 3-phosphate + L-glutamine + D-ribulose 5-phosphate(2-) -> L-glutamate + 3 H2O + H+ + phosphate + Pyridoxal 5-phosphate  (cytosol)

3. O-Phospho-4-hydroxy-L-threonine:2-oxoglutarate aminotransferase, EC 2.6.1.52
   L-glutamate + 2-Oxo-3-hydroxy-4-phosphobutanoate <-> 2-Oxoglutarate + O-Phospho-4-hydroxy-L-threonine  (cytosol)
   Genes: ERR1022299.contigs.RAST.CDS.512

4. 4-Hydroxy-L-threonine synthase, EC 4.2.3.1
   H2O + O-Phospho-4-hydroxy-L-threonine -> 4-Hydroxy-L-threonine + phosphate  (cytosol)
   Genes: ERR1022299.contigs.RAST.CDS.2583

5. Pyridoxamine Kinase, EC 2.7.1.35
   ATP + Pyridoxamine -> ADP + H+ + Pyridoxamine 5-phosphate  (cytosol)
   Genes: ERR1022299.contigs.RAST.CDS.251 or ERR1022299.contigs.RAST.CDS.1045

6. Pyridoxal Kinase, EC 2.7.1.35
   ATP + Pyridoxal -> ADP + H+ + Pyridoxal 5-phosphate  (cytosol)
   Genes: ERR1022299.contigs.RAST.CDS.251 or ERR1022299.contigs.RAST.CDS.1045

7. Pyridoxine Kinase, EC 2.7.1.35
   ATP + Pyridoxine -> ADP + H+ + Pyridoxine 5-phosphate  (cytosol)
   Genes: ERR1022299.contigs.RAST.CDS.251 or ERR1022299.contigs.RAST.CDS.1045

Genes: ERR1022299.contigs.RAST.CDS.2583, ERR1022299.contigs.RAST.CDS.554, ERR1022299.contigs.RAST.CDS.512, ERR1022299.contigs.RAST.CDS.251, ERR1022299.contigs.RAST.CDS.1045

Subsystem: Vitamin B6 metabolism